AGORA2 Escherichia coli 2726800: Terpenoid backbone biosynthesis
Organism: Escherichia coli 2726800
20 reactions and 16 genes.

1. 1-deoxy-D-xylulose 5-phosphate synthase, EC 4.1.3.37
   Glyceraldehyde 3-phosphate + H+ + Pyruvate -> CO2 + 1-deoxy-D-xylulose 5-phosphate  (cytosol)
   Genes: 1116122.3.625.peg

2. 1-deoxy-D-xylulose reductoisomerase, reversible, EC 1.1.1.267
   1-deoxy-D-xylulose 5-phosphate + H+ + NADPH <-> 2-C-methyl-D-erythritol 4-phosphate + NADP+  (cytosol)
   Genes: EC2726800_RS01675 or WP_000811923.1

3. 2-C-methyl-D-erythritol 4-phosphate cytidylyltransferase, EC 2.7.7.60
   2-C-methyl-D-erythritol 4-phosphate + CTP + H+ -> 4-(cytidine 5-diphospho)-2-C-methyl-D-erythritol + Diphosphate  (cytosol)
   Genes: EC2726800_RS17555 or WP_000246138.1

4. 4-(cytidine 5-diphospho)-2-C-methyl-D-erythritol kinase, EC 2.7.1.148
   4-(cytidine 5-diphospho)-2-C-methyl-D-erythritol + ATP -> 2-phospho-4-(cytidine 5-diphospho)-2-C-methyl-D-erythritol + ADP + H+  (cytosol)
   Genes: EC2726800_RS08085

5. 2-C-methyl-D-erythritol 2,4-cyclodiphosphate synthase, EC 4.6.1.12
   2-phospho-4-(cytidine 5-diphospho)-2-C-methyl-D-erythritol -> 2-C-methyl-D-erythritol 2,4-cyclodiphosphate + CMP  (cytosol)
   Genes: WP_001219242.1 or EC2726800_RS17550

6. 2C-methyl-D-erythritol 2,4 cyclodiphosphate dehydratase, EC 1.17.7.1
   2-C-methyl-D-erythritol 2,4-cyclodiphosphate + NADH -> 1-hydroxy-2-methyl-2-(E)-butenyl 4-diphosphate + H2O + NAD+  (cytosol)
   Genes: EC2726800_RS15830

7. 1-hydroxy-2-methyl-2-(E)-butenyl 4-diphosphate reductase (dmpp), EC 1.17.1.2
   1-hydroxy-2-methyl-2-(E)-butenyl 4-diphosphate + H+ + NADH -> Dimethylallyl diphosphate + H2O + NAD+  (cytosol)
   Genes: EC2726800_RS00935 or WP_001166405.1

8. Dimethylallyl-diphosphate:aspulvinone-E dimethylallyltransferase
   Aspulvinone E + 2 Dimethylallyl diphosphate <-> Aspulvinone H + 2 Diphosphate  (cytosol)
   Genes: EC2726800_RS24585

9. 4-hydroxy-3-methylbut-2-enyl diphosphate reductase (NADP), reversible, EC 1.17.1.2
   1-hydroxy-2-methyl-2-(E)-butenyl 4-diphosphate + H+ + NADPH <-> Dimethylallyl diphosphate + H2O + NADP+  (cytosol)
   Genes: EC2726800_RS00935 or WP_001166405.1

10. dimethylallyl-diphosphate:leachianone-G 2-dimethylallyltransferase
   Dimethylallyl diphosphate + Leachianone G <-> Diphosphate + Sophoraflavanone G  (cytosol)
   Genes: EC2726800_RS25255

11. dimethylallyl-diphosphate:naringenin 8-dimethylallyltransferase
   Dimethylallyl diphosphate + Naringenin <-> Flavaprenin + Diphosphate  (cytosol)
   Genes: EC2726800_RS23965

12. 1-hydroxy-2-methyl-2-(E)-butenyl 4-diphosphate reductase (ipdp), EC 1.17.1.2
   1-hydroxy-2-methyl-2-(E)-butenyl 4-diphosphate + H+ + NADH -> H2O + Isopentenyl diphosphate + NAD+  (cytosol)
   Genes: EC2726800_RS00935 or WP_001166405.1

13. geranylgeranyltranstransferase, EC 2.5.1.81
   2-trans,6-trans,10-trans-geranylgeranyl diphosphate(3-) + Isopentenyl diphosphate -> all-trans-Pentaprenyl diphosphate + Diphosphate  (cytosol)
   Genes: EC2726800_RS19940

14. trans-pentaprenyltranstransferase, EC 2.5.1.90
   Isopentenyl diphosphate + all-trans-Pentaprenyl diphosphate -> all-trans-Hexaprenyl diphosphate + Diphosphate  (cytosol)
   Genes: EC2726800_RS19940

15. trans-hexaprenyltranstransferase, EC 2.5.1.30
   all-trans-Hexaprenyl diphosphate + Isopentenyl diphosphate -> all-trans-Heptaprenyl diphosphate + Diphosphate  (cytosol)
   Genes: EC2726800_RS19940

16. all-trans-Heptaprenyltransferase, EC 2.5.1.90
   all-trans-Heptaprenyl diphosphate + Isopentenyl diphosphate -> all-trans-Octaprenyl diphosphate + Diphosphate  (cytosol)
   Genes: EC2726800_RS19940

17. prenyl transferase, EC 2.5.1.30
   Farnesyl diphosphate + 4 Isopentenyl diphosphate -> all-trans-Heptaprenyl diphosphate + 4 Diphosphate  (cytosol)

18. isopentenyl-diphosphateNAD(P)+ oxidoreductase, EC 1.17.1.2
   1-hydroxy-2-methyl-2-(E)-butenyl 4-diphosphate + H+ + NADPH -> H2O + Isopentenyl diphosphate + NADP+  (cytosol)
   Genes: WP_001166405.1 or EC2726800_RS00935

19. S-prenyl-L-cysteine:oxygen oxidoreductase
   H2O + O2 + Prenyl-L-cysteine -> L-cysteine + Hydrogen peroxide + Prenal  (cytosol)
   Genes: WP_001295196.1

20. solanesyl-diphosphate:4-hydroxybenzoate nonaprenyltransferase
   4-hydroxybenzoate + all-trans-Nonaprenyl diphosphate; solanesyl diphosphate <-> Nonaprenyl-4-hydroxybenzoate + Diphosphate  (cytosol)
   Genes: EC2726800_RS24585